One subsystem of Bacillota_E_sp_3 (MetabioinfomicsLab/Sanguineti_2025_code), a genome-scale metabolic model of an organism or community that the file does not name: 6 reactions and 2 genes.

1. L-Cysteine hydrogen-sulfide-lyase (deaminating; pyruvate-forming), EC 4.4.1.1, 4.2.1.15
   H2O + L-Cysteine -> H+ + NH3 + Pyruvate + H2S  (cytosol)
   Genes: mca_mca_bin_173119_contig_155851_1370_2533

2. L-Cystine L-Cysteine-lyase (deaminating), EC 4.4.1.1, 4.2.1.15
   H2O + L-Cystine <-> NH3 + Pyruvate + Thiocysteine  (cytosol)
   Genes: mca_mca_bin_173119_contig_155851_1370_2533

3. Cystathionine L-homocysteine-lyase (deaminating), EC 4.4.1.8, 4.4.1.13
   H2O + Cystathionine -> NH3 + Pyruvate + Homocysteine  (cytosol)
   Genes: mca_mca_bin_173119_contig_155851_1358_2539

4. Selenocystathionine L-homocysteine-lyase (deaminating), EC 4.4.1.8, 4.4.1.13
   H2O + Selenocystathionine -> NH3 + Pyruvate + Selenohomocysteine  (cytosol)
   Genes: mca_mca_bin_173119_contig_155851_1358_2539

5. RS-CH2-CH(NH3+)COO- thiol-lyase (deaminating), EC 4.4.1.8, 4.4.1.13
   H2O + H+ + S-Aryl-L-cysteine -> NH3 + Pyruvate + RSH  (cytosol)
   Genes: mca_mca_bin_173119_contig_155851_1358_2539

6. L-cystathionine L-homocysteine-lyase (deaminating; pyruvate-forming), EC 4.4.1.8, 4.4.1.13
   H2O + (2R)-2-azaniumyl-4-{[(2R)-2-azaniumyl-2-carboxylatoethyl]sulfanyl}butanoate -> NH3 + Pyruvate + Homocysteine  (cytosol)
   Genes: mca_mca_bin_173119_contig_155851_1358_2539

Genes: mca_mca_bin_173119_contig_155851_1370_2533, mca_mca_bin_173119_contig_155851_1358_2539

Subsystem: felinine and 3-methyl-3-sulfanylbutan-1-ol biosynthesis